Model Exported from COBRA Toolbox (emilpaulitz/PCM): Reactions with no subsystem (part 1 of 3)
Organism: an organism or community that the file does not name
668 reactions and 519 genes.

1. usage_prot_A0A1I9LMN9
   prot_pool => prot_A0A1I9LMN9  (chloroplast)
   Genes: At3g55870

2. usage_prot_B5X4Z4
   prot_pool => prot_B5X4Z4  (chloroplast)
   Genes: At4g37670

3. usage_prot_B9DFU2
   prot_pool => prot_B9DFU2  (chloroplast)
   Genes: At2g26170

4. usage_prot_B9DHD3
   prot_pool => prot_B9DHD3  (chloroplast)
   Genes: At5g10330

5. usage_prot_F4I907
   prot_pool => prot_F4I907  (chloroplast)
   Genes: At1g17650

6. usage_prot_F4IPY2
   prot_pool => prot_F4IPY2  (chloroplast)
   Genes: At2g31170

7. usage_prot_F4JHA2
   prot_pool => prot_F4JHA2  (chloroplast)
   Genes: At4g02260

8. usage_prot_F4JJT9
   prot_pool => prot_F4JJT9  (chloroplast)
   Genes: At4g33760

9. usage_prot_F4KE63
   prot_pool => prot_F4KE63  (chloroplast)
   Genes: At5g16715

10. usage_prot_G00000
   prot_pool => prot_G00000  (chloroplast)
   Genes: ATAre_1_1G35960

11. usage_prot_G00008
   prot_pool => prot_G00008  (chloroplast)
   Genes: ATAre_1_1G36790

12. usage_prot_G00012
   prot_pool => prot_G00012  (chloroplast)
   Genes: ATAre_1_1G71460

13. usage_prot_G00021
   prot_pool => prot_G00021  (chloroplast)
   Genes: ATAre_1_1G14520

14. usage_prot_G00024
   prot_pool => prot_G00024  (chloroplast)
   Genes: ATAre_1_1G24710

15. usage_prot_G00025
   prot_pool => prot_G00025  (chloroplast)
   Genes: ATAre_1_1G44190

16. usage_prot_G00030
   prot_pool => prot_G00030  (chloroplast)
   Genes: ATAre_1_1G65690

17. usage_prot_G00031
   prot_pool => prot_G00031  (chloroplast)
   Genes: ATAre_1_1G17100

18. usage_prot_G00036
   prot_pool => prot_G00036  (chloroplast)
   Genes: ATAre_1_1G25840

19. usage_prot_G00042
   prot_pool => prot_G00042  (chloroplast)
   Genes: ATAre_1_1G54200

20. usage_prot_G00047
   prot_pool => prot_G00047  (chloroplast)
   Genes: ATAre_1_1G17370

21. usage_prot_G00051
   prot_pool => prot_G00051  (chloroplast)
   Genes: ATAre_1_1G18220

22. usage_prot_G00053
   prot_pool => prot_G00053  (chloroplast)
   Genes: ATAre_1_1G42150

23. usage_prot_G00058
   prot_pool => prot_G00058  (chloroplast)
   Genes: ATAre_1_1G55880

24. usage_prot_G00062
   prot_pool => prot_G00062  (chloroplast)
   Genes: ATAre_1_1G41030

25. usage_prot_G00066
   prot_pool => prot_G00066  (chloroplast)
   Genes: ATAre_1_1G68400

26. usage_prot_G00074
   prot_pool => prot_G00074  (chloroplast)
   Genes: ATAre_1_1G50070

27. usage_prot_G00078
   prot_pool => prot_G00078  (chloroplast)
   Genes: ATAre_1_1G10190

28. pyruvate:[dihydrolipoyllysine-residue acetyltransferase]-lipoyllysine 2-oxidoreductase (decarboxylating, acceptor-acetylating) (R01699_EXP_1), EC 1.2.4.1
   Pyruvate + H+, proton + (R)-N6-lipoyl-L-lysyl-[protein] + 0.0225383 prot_G00078 => (R)-N6-(S8-acetyldihydrolipoyl)-L-lysine residue + CO2, carbon dioxide  (chloroplast)
   Genes: ATAre_1_1G10190

29. formate:NADP+ oxidoreductase (reversible) (R00134_REV), EC 1.17.1.10
   NADPH + CO2, carbon dioxide + 0.448197 prot_standard => NADP+ + Formate  (chloroplast)
   Note: Evidence and GPR from Uniprot or BRENDA

30. formate:NADP+ oxidoreductase (R00134), EC 1.17.1.10
   NADP+ + Formate + 0.448197 prot_standard => NADPH + CO2, carbon dioxide  (chloroplast)
   Note: Evidence and GPR from Uniprot or BRENDA

31. usage_prot_G00083
   prot_pool => prot_G00083  (chloroplast)
   Genes: ATAre_1_1G37720

32. usage_prot_G00089
   prot_pool => prot_G00089  (chloroplast)
   Genes: ATAre_1_1G17220

33. usage_prot_G00093
   prot_pool => prot_G00093  (chloroplast)
   Genes: ATAre_1_1G18690

34. usage_prot_G00104
   prot_pool => prot_G00104  (chloroplast)
   Genes: ATAre_1_1G30590

35. usage_prot_G00107
   prot_pool => prot_G00107  (chloroplast)
   Genes: ATAre_1_1G66460

36. usage_prot_G00110
   prot_pool => prot_G00110  (chloroplast)
   Genes: ATAre_1_1G38630

37. usage_prot_G00114
   prot_pool => prot_G00114  (chloroplast)
   Genes: ATAre_1_1G59240

38. usage_prot_G00120
   prot_pool => prot_G00120  (chloroplast)
   Genes: ATAre_1_1G24420

39. usage_prot_G00121
   prot_pool => prot_G00121  (chloroplast)
   Genes: ATAre_1_1G50000

40. usage_prot_G00125
   prot_pool => prot_G00125  (chloroplast)
   Genes: ATAre_1_1G64110

41. usage_prot_G00127
   prot_pool => prot_G00127  (chloroplast)
   Genes: ATAre_1_1G37630

42. usage_prot_G00133
   prot_pool => prot_G00133  (chloroplast)
   Genes: ATAre_1_1G63860

43. usage_prot_G00135
   prot_pool => prot_G00135  (chloroplast)
   Genes: ATAre_1_1G69920

44. usage_prot_G00136
   prot_pool => prot_G00136  (chloroplast)
   Genes: ATAre_1_1G41870

45. usage_prot_G00138
   prot_pool => prot_G00138  (chloroplast)
   Genes: ATAre_1_1G46970

46. usage_prot_G00142
   prot_pool => prot_G00142  (chloroplast)
   Genes: ATAre_1_1G55850

47. usage_prot_G00146
   prot_pool => prot_G00146  (chloroplast)
   Genes: ATAre_1_1G28220

48. usage_prot_G00151
   prot_pool => prot_G00151  (chloroplast)
   Genes: ATAre_1_1G27270

49. usage_prot_G00155
   prot_pool => prot_G00155  (chloroplast)
   Genes: ATAre_1_1G15530

50. usage_prot_G00161
   prot_pool => prot_G00161  (chloroplast)
   Genes: ATAre_1_1G42130

51. usage_prot_G00162
   prot_pool => prot_G00162  (chloroplast)
   Genes: ATAre_1_1G57240

52. usage_prot_G00167
   prot_pool => prot_G00167  (chloroplast)
   Genes: ATAre_1_1G65250

53. usage_prot_G00170
   prot_pool => prot_G00170  (chloroplast)
   Genes: ATAre_1_1G50270

54. usage_prot_G00171
   prot_pool => prot_G00171  (chloroplast)
   Genes: ATAre_1_1G59420

55. usage_prot_G00177
   prot_pool => prot_G00177  (chloroplast)
   Genes: ATAre_1_1G61290

56. usage_prot_G00178
   prot_pool => prot_G00178  (chloroplast)
   Genes: ATAre_1_1G65490

57. usage_prot_G00182
   prot_pool => prot_G00182  (chloroplast)
   Genes: ATAre_1_1G41540

58. usage_prot_G00193
   prot_pool => prot_G00193  (chloroplast)
   Genes: ATAre_1_1G26390

59. usage_prot_G00196
   prot_pool => prot_G00196  (chloroplast)
   Genes: ATAre_1_1G32860

60. usage_prot_G00197
   prot_pool => prot_G00197  (chloroplast)
   Genes: ATAre_1_1G27050

61. usage_prot_G00208
   prot_pool => prot_G00208  (chloroplast)
   Genes: ATAre_1_1G22890

62. usage_prot_G00214
   prot_pool => prot_G00214  (chloroplast)
   Genes: ATAre_1_1G36360

63. ATP:HCO3- phosphotransferase (R10948_EXP_1), EC 6.3.5.5
   Adenosine 5-triphosphate + 2 H+, proton + Bicarbonate + 3.20594 prot_G00214 => Adenosine 5-diphosphate + Carboxyphosphate  (chloroplast)
   Genes: ATAre_1_1G36360

64. ADP:D-ribose-5-phosphate adenylyltransferase (R01052), EC 2.7.7.35
   Adenosine 5-diphosphate + 3 H+, proton + D-Ribose 5-phosphate + 0.448197 prot_standard => Orthophosphate + ADP-ribose  (chloroplast)
   Note: Evidence and GPR from Uniprot or BRENDA

65. ADP-glucose:D-fructose 2-alpha-D-glucosyltransferase (R08676), EC 2.4.1.13
   Adenosine 5-diphosphate + H+, proton + Sucrose + 0.647426 prot_Q00917 => D-Fructose + ADP-Glucose  (chloroplast)
   Genes: At5g49190
   Note: Evidence and GPR from Uniprot or BRENDA

66. ADP-glucose:D-fructose 2-alpha-D-glucosyltransferase (reversible) (R08676_REV), EC 2.4.1.13
   D-Fructose + ADP-Glucose + 0.647426 prot_Q00917 => Adenosine 5-diphosphate + H+, proton + Sucrose  (chloroplast)
   Genes: At5g49190
   Note: Evidence and GPR from Uniprot or BRENDA

67. spontaneous NADH damaging; MNXR117736 (NADH_dmg_h)
   H2O, water + NADH + 2 H+, proton + 0.448197 prot_standard => (6S)-6beta-Hydroxy-1,4,5,6-tetrahydronicotinamide-adenine dinucleotide  (chloroplast)

68. glutathione:NAD+ oxidoreductase (reversible) (R00094_REV), EC 1.8.1.7
   NADH + H+, proton + Glutathione disulfide + 0.28052 prot_G00690 => 2 Glutathione + NAD+  (chloroplast)
   Genes: ATAre_1_3G49690

69. glutathione:NAD+ oxidoreductase (R00094), EC 1.8.1.7
   2 Glutathione + NAD+ + 0.261826 prot_G00690 => NADH + H+, proton + Glutathione disulfide  (chloroplast)
   Genes: ATAre_1_3G49690

70. glutamate racemase (R00260), EC 5.1.1.3
   Glutamate + H+, proton + 0.448197 prot_standard => D-Glutamate  (chloroplast)
   Note: Evidence exists only for production of D-glutamate, so there must be some way to get rid of it

71. glutamate racemase (reversible) (R00260_REV), EC 5.1.1.3
   D-Glutamate + 0.448197 prot_standard => Glutamate + H+, proton  (chloroplast)
   Note: Evidence exists only for production of D-glutamate, so there must be some way to get rid of it

72. GTP:pyruvate 2-O-phosphotransferase (R00430_EXP_1), EC 2.7.1.40
   Phosphoenolpyruvate + H+, proton + Guanosine diphosphate + 0.00453478 prot_G00245 + 0.00471312 prot_G00926 => Pyruvate + Guanosine triphosphate  (chloroplast)
   Genes: ATAre_1_1G38690 and ATAre_1_3G32040

73. D-alanine:2-oxoglutarate aminotransferase (reversible) (R01148_REV), EC 2.6.1.21
   Pyruvate + D-Glutamate + 0.0335498 prot_Q8L493 => alpha-Ketoglutarate, 2-Oxoglutarate + H+, proton + D-Alanine  (chloroplast)
   Genes: At5g57850
   Note: Imported from aragem model, gpr from Uniprot

74. D-alanine:2-oxoglutarate aminotransferase (R01148), EC 2.6.1.21
   alpha-Ketoglutarate, 2-Oxoglutarate + H+, proton + D-Alanine + 0.0335498 prot_Q8L493 => Pyruvate + D-Glutamate  (chloroplast)
   Genes: At5g57850
   Note: Imported from aragem model, gpr from Uniprot

75. pyruvate:[dihydrolipoyllysine-residue acetyltransferase]-lipoyllysine 2-oxidoreductase (decarboxylating, acceptor-acetylating) (R01699_EXP_2), EC 1.2.4.1
   Pyruvate + H+, proton + (R)-N6-lipoyl-L-lysyl-[protein] + 0.0210997 prot_G00393 => (R)-N6-(S8-acetyldihydrolipoyl)-L-lysine residue + CO2, carbon dioxide  (chloroplast)
   Genes: ATAre_1_1G36570

76. pyruvate:[dihydrolipoyllysine-residue acetyltransferase]-lipoyllysine 2-oxidoreductase (decarboxylating, acceptor-acetylating) (R01699_EXP_3), EC 1.2.4.1
   Pyruvate + H+, proton + (R)-N6-lipoyl-L-lysyl-[protein] + 0.0209499 prot_G00549 => (R)-N6-(S8-acetyldihydrolipoyl)-L-lysine residue + CO2, carbon dioxide  (chloroplast)
   Genes: ATAre_1_2G32890

77. 2-Acetolactate pyruvate-lyase (carboxylating) (reversible) (R03050_REV), EC 2.2.1.6
   Pyruvate + 2-(alpha-Hydroxyethyl)thiamine diphosphate + 1.04377 prot_G00720 => ThPP, Thiamine pyrophosphate + 2-Acetolactate  (chloroplast)
   Genes: ATAre_1_3G43800

78. 2-Acetolactate pyruvate-lyase (carboxylating) (R03050), EC 2.2.1.6
   ThPP, Thiamine pyrophosphate + 2-Acetolactate + 1.13234 prot_G00720 => Pyruvate + 2-(alpha-Hydroxyethyl)thiamine diphosphate  (chloroplast)
   Genes: ATAre_1_3G43800

79. (S)-2-Aceto-2-hydroxybutanoate pyruvate-lyase (carboxylating) (R04673), EC 2.2.1.6
   H+, proton + 2-Oxobutanoate + 2-(alpha-Hydroxyethyl)thiamine diphosphate + 5.09234 prot_G00720 => ThPP, Thiamine pyrophosphate + (S)-2-Aceto-2-hydroxybutanoate  (chloroplast)
   Genes: ATAre_1_3G43800

80. (S)-2-Aceto-2-hydroxybutanoate pyruvate-lyase (carboxylating) (reversible) (R04673_REV), EC 2.2.1.6
   ThPP, Thiamine pyrophosphate + (S)-2-Aceto-2-hydroxybutanoate + 1.13234 prot_G00720 => H+, proton + 2-Oxobutanoate + 2-(alpha-Hydroxyethyl)thiamine diphosphate  (chloroplast)
   Genes: ATAre_1_3G43800

81. GTP:pyruvate 2-O-phosphotransferase (R00430_EXP_2), EC 2.7.1.40
   Phosphoenolpyruvate + H+, proton + Guanosine diphosphate + 0.00471312 prot_G00926 + 0.00459929 prot_G01527 => Pyruvate + Guanosine triphosphate  (chloroplast)
   Genes: ATAre_1_3G32040 and ATAre_1_5G50840

82. CTP:pyruvate 2-O-phosphotransferase (R00572_EXP_1), EC 2.7.1.40
   Phosphoenolpyruvate + H+, proton + CDP + 0.00453478 prot_G00245 + 0.00471312 prot_G00926 => Pyruvate + Cytidine triphosphate  (chloroplast)
   Genes: ATAre_1_1G38690 and ATAre_1_3G32040

83. CTP:D-fructose-6-phosphate 1-phosphotransferase (R00767_EXP_1), EC 2.7.1.11
   H+, proton + D-Fructose 6-phosphate + Cytidine triphosphate + 0.446449 prot_G00539 => CDP + Fructose 1,6-bisphosphate  (chloroplast)
   Genes: ATAre_1_2G21750

84. CTP:pyruvate 2-O-phosphotransferase (R00572_EXP_2), EC 2.7.1.40
   Phosphoenolpyruvate + H+, proton + CDP + 0.00471312 prot_G00926 + 0.00459929 prot_G01527 => Pyruvate + Cytidine triphosphate  (chloroplast)
   Genes: ATAre_1_3G32040 and ATAre_1_5G50840

85. CTP:D-fructose-6-phosphate 1-phosphotransferase (R00767_EXP_2), EC 2.7.1.11
   H+, proton + D-Fructose 6-phosphate + Cytidine triphosphate + 0.226505 prot_G01554 => CDP + Fructose 1,6-bisphosphate  (chloroplast)
   Genes: ATAre_1_5G59320

86. UTP:pyruvate 2-O-phosphotransferase (R00659_EXP_1), EC 2.7.1.40
   Uridine diphosphate + Phosphoenolpyruvate + H+, proton + 0.00453478 prot_G00245 + 0.00471312 prot_G00926 => Pyruvate + Uridine triphosphate  (chloroplast)
   Genes: ATAre_1_1G38690 and ATAre_1_3G32040

87. UTP:D-fructose-6-phosphate 1-phosphotransferase (R00769_EXP_1), EC 2.7.1.11
   Uridine triphosphate + H+, proton + D-Fructose 6-phosphate + 0.446449 prot_G00539 => Uridine diphosphate + Fructose 1,6-bisphosphate  (chloroplast)
   Genes: ATAre_1_2G21750

88. UTP:pyruvate 2-O-phosphotransferase (R00659_EXP_2), EC 2.7.1.40
   Uridine diphosphate + Phosphoenolpyruvate + H+, proton + 0.00471312 prot_G00926 + 0.00459929 prot_G01527 => Pyruvate + Uridine triphosphate  (chloroplast)
   Genes: ATAre_1_3G32040 and ATAre_1_5G50840

89. UTP:D-fructose-6-phosphate 1-phosphotransferase (R00769_EXP_2), EC 2.7.1.11
   Uridine triphosphate + H+, proton + D-Fructose 6-phosphate + 0.226505 prot_G01554 => Uridine diphosphate + Fructose 1,6-bisphosphate  (chloroplast)
   Genes: ATAre_1_5G59320

90. ITP:pyruvate 2-O-phosphotransferase (R00724_EXP_1), EC 2.7.1.40
   Phosphoenolpyruvate + 2 H+, proton + IDP + 0.00453478 prot_G00245 + 0.00471312 prot_G00926 => Pyruvate + ITP  (chloroplast)
   Genes: ATAre_1_1G38690 and ATAre_1_3G32040

91. ITP:D-fructose-6-phosphate 1-phosphotransferase (R00770_EXP_1), EC 2.7.1.11
   ITP + D-Fructose 6-phosphate + 0.446449 prot_G00539 => IDP + Fructose 1,6-bisphosphate  (chloroplast)
   Genes: ATAre_1_2G21750

92. ITP:pyruvate 2-O-phosphotransferase (R00724_EXP_2), EC 2.7.1.40
   Phosphoenolpyruvate + 2 H+, proton + IDP + 0.00471312 prot_G00926 + 0.00459929 prot_G01527 => Pyruvate + ITP  (chloroplast)
   Genes: ATAre_1_3G32040 and ATAre_1_5G50840

93. ITP:D-fructose-6-phosphate 1-phosphotransferase (R00770_EXP_2), EC 2.7.1.11
   ITP + D-Fructose 6-phosphate + 0.226505 prot_G01554 => IDP + Fructose 1,6-bisphosphate  (chloroplast)
   Genes: ATAre_1_5G59320

94. dATP:pyruvate 2-O-phosphotransferase (R01138_EXP_1), EC 2.7.1.40
   Phosphoenolpyruvate + H+, proton + dADP + 0.00453478 prot_G00245 + 0.00471312 prot_G00926 => Pyruvate + dATP  (chloroplast)
   Genes: ATAre_1_1G38690 and ATAre_1_3G32040

95. dATP:pyruvate 2-O-phosphotransferase (R01138_EXP_2), EC 2.7.1.40
   Phosphoenolpyruvate + H+, proton + dADP + 0.00471312 prot_G00926 + 0.00459929 prot_G01527 => Pyruvate + dATP  (chloroplast)
   Genes: ATAre_1_3G32040 and ATAre_1_5G50840

96. L-glutamine:phenylpyruvate aminotransferase (R01375), EC 2.6.1.64
   Glutamine + H+, proton + Phenylpyruvate + 0.448197 prot_standard => 2-Oxoglutaramate + Phenylalanine  (chloroplast)
   Note: Evidence and GPR from Uniprot or BRENDA

97. L-glutamine:phenylpyruvate aminotransferase (reversible) (R01375_REV), EC 2.6.1.64
   2-Oxoglutaramate + Phenylalanine + 0.448197 prot_standard => Glutamine + H+, proton + Phenylpyruvate  (chloroplast)
   Note: Evidence and GPR from Uniprot or BRENDA

98. dimethylallyl-diphosphate:isopentenyl-diphosphate dimethylallylcistransferase (R01659), EC 2.5.1.142, 2.5.1.28, 2.5.1.92
   3 H+, proton + [PR0101] Isopentenyl_diphosphate + Dimethylallyl_diphosphate + 0.448197 prot_standard => Diphosphate, Pyrophosphate + Neryl diphosphate  (chloroplast)
   Note: Evidence and GPR from Uniprot or BRENDA

99. rxn12008 (R05611_EXP_1), EC 2.5.1.-
   Diphosphate, Pyrophosphate + all-trans-Octaprenyl diphosphate + 27.7594 prot_Q5M731 => [PR0101] Isopentenyl_diphosphate + all-trans-Heptaprenyl diphosphate  (chloroplast)
   Genes: At1g22940
   Note: Imported from aragem model, gpr from Uniprot

100. trans-hexaprenyltranstransferase (R05612_EXP_1), EC 2.5.1.-
   [PR0101] Isopentenyl_diphosphate + all-trans-Hexaprenyl diphosphate + 34.2924 prot_Q5M731 => Diphosphate, Pyrophosphate + all-trans-Heptaprenyl diphosphate  (chloroplast)
   Genes: At1g22940
   Note: Imported from aragem model, gpr from Uniprot

101. rxn12008 (R05611_EXP_2), EC 2.5.1.-
   Diphosphate, Pyrophosphate + all-trans-Octaprenyl diphosphate + 76.9609 prot_Q8S948 => [PR0101] Isopentenyl_diphosphate + all-trans-Heptaprenyl diphosphate  (chloroplast)
   Genes: At1g78510
   Note: Imported from aragem model, gpr from Uniprot

102. trans-hexaprenyltranstransferase (R05612_EXP_2), EC 2.5.1.-
   [PR0101] Isopentenyl_diphosphate + all-trans-Hexaprenyl diphosphate + 80.4705 prot_Q8S948 => Diphosphate, Pyrophosphate + all-trans-Heptaprenyl diphosphate  (chloroplast)
   Genes: At1g78510
   Note: Imported from aragem model, gpr from Uniprot

103. rxn12008 (R05611_EXP_3), EC 2.5.1.-
   Diphosphate, Pyrophosphate + all-trans-Octaprenyl diphosphate + 225.295 prot_Q9ZU77 => [PR0101] Isopentenyl_diphosphate + all-trans-Heptaprenyl diphosphate  (chloroplast)
   Genes: At2g18620
   Note: Imported from aragem model, gpr from Uniprot

104. trans-hexaprenyltranstransferase (R05612_EXP_3), EC 2.5.1.-
   [PR0101] Isopentenyl_diphosphate + all-trans-Hexaprenyl diphosphate + 236.586 prot_Q9ZU77 => Diphosphate, Pyrophosphate + all-trans-Heptaprenyl diphosphate  (chloroplast)
   Genes: At2g18620
   Note: Imported from aragem model, gpr from Uniprot

105. rxn12008 (R05611_EXP_4), EC 2.5.1.-
   Diphosphate, Pyrophosphate + all-trans-Octaprenyl diphosphate + 27.6895 prot_Q9LRR0 => [PR0101] Isopentenyl_diphosphate + all-trans-Heptaprenyl diphosphate  (chloroplast)
   Genes: At3g14510
   Note: Imported from aragem model, gpr from Uniprot

106. trans-hexaprenyltranstransferase (R05612_EXP_4), EC 2.5.1.-
   [PR0101] Isopentenyl_diphosphate + all-trans-Hexaprenyl diphosphate + 28.9043 prot_Q9LRR0 => Diphosphate, Pyrophosphate + all-trans-Heptaprenyl diphosphate  (chloroplast)
   Genes: At3g14510
   Note: Imported from aragem model, gpr from Uniprot

107. rxn12008 (R05611_EXP_5), EC 2.5.1.-
   Diphosphate, Pyrophosphate + all-trans-Octaprenyl diphosphate + 583.832 prot_Q9LUE1 => [PR0101] Isopentenyl_diphosphate + all-trans-Heptaprenyl diphosphate  (chloroplast)
   Genes: At3g14530
   Note: Imported from aragem model, gpr from Uniprot

108. trans-hexaprenyltranstransferase (R05612_EXP_5), EC 2.5.1.-
   [PR0101] Isopentenyl_diphosphate + all-trans-Hexaprenyl diphosphate + 603.511 prot_Q9LUE1 => Diphosphate, Pyrophosphate + all-trans-Heptaprenyl diphosphate  (chloroplast)
   Genes: At3g14530
   Note: Imported from aragem model, gpr from Uniprot

109. rxn12008 (R05611_EXP_6), EC 2.5.1.-
   Diphosphate, Pyrophosphate + all-trans-Octaprenyl diphosphate + 36.6633 prot_Q9LUD9 => [PR0101] Isopentenyl_diphosphate + all-trans-Heptaprenyl diphosphate  (chloroplast)
   Genes: At3g14550
   Note: Imported from aragem model, gpr from Uniprot

110. trans-hexaprenyltranstransferase (R05612_EXP_6), EC 2.5.1.-
   [PR0101] Isopentenyl_diphosphate + all-trans-Hexaprenyl diphosphate + 38.5495 prot_Q9LUD9 => Diphosphate, Pyrophosphate + all-trans-Heptaprenyl diphosphate  (chloroplast)
   Genes: At3g14550
   Note: Imported from aragem model, gpr from Uniprot

111. rxn12008 (R05611_EXP_7), EC 2.5.1.-
   Diphosphate, Pyrophosphate + all-trans-Octaprenyl diphosphate + 37.3429 prot_Q9LIA0 => [PR0101] Isopentenyl_diphosphate + all-trans-Heptaprenyl diphosphate  (chloroplast)
   Genes: At3g29430
   Note: Imported from aragem model, gpr from Uniprot

112. trans-hexaprenyltranstransferase (R05612_EXP_7), EC 2.5.1.-
   [PR0101] Isopentenyl_diphosphate + all-trans-Hexaprenyl diphosphate + 39.4941 prot_Q9LIA0 => Diphosphate, Pyrophosphate + all-trans-Heptaprenyl diphosphate  (chloroplast)
   Genes: At3g29430
   Note: Imported from aragem model, gpr from Uniprot

113. rxn12008 (R05611_EXP_8), EC 2.5.1.-
   Diphosphate, Pyrophosphate + all-trans-Octaprenyl diphosphate + 93.9666 prot_Q9LHR4 => [PR0101] Isopentenyl_diphosphate + all-trans-Heptaprenyl diphosphate  (chloroplast)
   Genes: At3g32040
   Note: Imported from aragem model, gpr from Uniprot

114. trans-hexaprenyltranstransferase (R05612_EXP_8), EC 2.5.1.-
   [PR0101] Isopentenyl_diphosphate + all-trans-Hexaprenyl diphosphate + 98.4127 prot_Q9LHR4 => Diphosphate, Pyrophosphate + all-trans-Heptaprenyl diphosphate  (chloroplast)
   Genes: At3g32040
   Note: Imported from aragem model, gpr from Uniprot

115. rxn12008 (R05611_EXP_9), EC 2.5.1.-
   Diphosphate, Pyrophosphate + all-trans-Octaprenyl diphosphate + 22.3278 prot_P34802 => [PR0101] Isopentenyl_diphosphate + all-trans-Heptaprenyl diphosphate  (chloroplast)
   Genes: At4g36810
   Note: Imported from aragem model, gpr from Uniprot

116. trans-hexaprenyltranstransferase (R05612_EXP_9), EC 2.5.1.-
   [PR0101] Isopentenyl_diphosphate + all-trans-Hexaprenyl diphosphate + 23.8807 prot_P34802 => Diphosphate, Pyrophosphate + all-trans-Heptaprenyl diphosphate  (chloroplast)
   Genes: At4g36810
   Note: Imported from aragem model, gpr from Uniprot

117. (reversible) (R12638_REV), EC 2.5.1.142, 2.5.1.92
   Diphosphate, Pyrophosphate + 2-cis,6-cis-Farnesyl diphosphate + 0.448197 prot_standard => [PR0101] Isopentenyl_diphosphate + Neryl diphosphate  (chloroplast)

118. PPTT (R05613_EXP_1), EC 2.5.1.-
   [PR0101] Isopentenyl_diphosphate + all-trans-Pentaprenyl diphosphate + 39.6107 prot_Q5M731 => Diphosphate, Pyrophosphate + all-trans-Hexaprenyl diphosphate  (chloroplast)
   Genes: At1g22940
   Note: Imported from aragem model, gpr from Uniprot

119. (reversible) (R12639_REV), EC 2.5.1.142
   Diphosphate, Pyrophosphate + Nerylneryl diphosphate + 0.448197 prot_standard => [PR0101] Isopentenyl_diphosphate + 2-cis,6-cis-Farnesyl diphosphate  (chloroplast)

120. PPTT (R05613_EXP_2), EC 2.5.1.-
   [PR0101] Isopentenyl_diphosphate + all-trans-Pentaprenyl diphosphate + 83.1799 prot_Q8S948 => Diphosphate, Pyrophosphate + all-trans-Hexaprenyl diphosphate  (chloroplast)
   Genes: At1g78510
   Note: Imported from aragem model, gpr from Uniprot

121. PPTT (R05613_EXP_3), EC 2.5.1.-
   [PR0101] Isopentenyl_diphosphate + all-trans-Pentaprenyl diphosphate + 244.955 prot_Q9ZU77 => Diphosphate, Pyrophosphate + all-trans-Hexaprenyl diphosphate  (chloroplast)
   Genes: At2g18620
   Note: Imported from aragem model, gpr from Uniprot

122. PPTT (R05613_EXP_4), EC 2.5.1.-
   [PR0101] Isopentenyl_diphosphate + all-trans-Pentaprenyl diphosphate + 29.8548 prot_Q9LRR0 => Diphosphate, Pyrophosphate + all-trans-Hexaprenyl diphosphate  (chloroplast)
   Genes: At3g14510
   Note: Imported from aragem model, gpr from Uniprot

123. PPTT (R05613_EXP_5), EC 2.5.1.-
   [PR0101] Isopentenyl_diphosphate + all-trans-Pentaprenyl diphosphate + 617.385 prot_Q9LUE1 => Diphosphate, Pyrophosphate + all-trans-Hexaprenyl diphosphate  (chloroplast)
   Genes: At3g14530
   Note: Imported from aragem model, gpr from Uniprot

124. PPTT (R05613_EXP_6), EC 2.5.1.-
   [PR0101] Isopentenyl_diphosphate + all-trans-Pentaprenyl diphosphate + 40.0223 prot_Q9LUD9 => Diphosphate, Pyrophosphate + all-trans-Hexaprenyl diphosphate  (chloroplast)
   Genes: At3g14550
   Note: Imported from aragem model, gpr from Uniprot

125. PPTT (R05613_EXP_7), EC 2.5.1.-
   [PR0101] Isopentenyl_diphosphate + all-trans-Pentaprenyl diphosphate + 41.1821 prot_Q9LIA0 => Diphosphate, Pyrophosphate + all-trans-Hexaprenyl diphosphate  (chloroplast)
   Genes: At3g29430
   Note: Imported from aragem model, gpr from Uniprot

126. PPTT (R05613_EXP_8), EC 2.5.1.-
   [PR0101] Isopentenyl_diphosphate + all-trans-Pentaprenyl diphosphate + 101.841 prot_Q9LHR4 => Diphosphate, Pyrophosphate + all-trans-Hexaprenyl diphosphate  (chloroplast)
   Genes: At3g32040
   Note: Imported from aragem model, gpr from Uniprot

127. PPTT (R05613_EXP_9), EC 2.5.1.-
   [PR0101] Isopentenyl_diphosphate + all-trans-Pentaprenyl diphosphate + 24.8043 prot_P34802 => Diphosphate, Pyrophosphate + all-trans-Hexaprenyl diphosphate  (chloroplast)
   Genes: At4g36810
   Note: Imported from aragem model, gpr from Uniprot

128. (E)-octaprenyl-diphosphate:isopentenyl-diphosphate octaprenyltranstransferase (R07267_EXP_1), EC 2.5.1.-
   [PR0101] Isopentenyl_diphosphate + all-trans-Octaprenyl diphosphate + 27.7594 prot_Q5M731 => Diphosphate, Pyrophosphate + all-trans-Nonaprenyl diphosphate  (chloroplast)
   Genes: At1g22940
   Note: Imported from aragem model, gpr from Uniprot

129. (E)-octaprenyl-diphosphate:isopentenyl-diphosphate octaprenyltranstransferase (R07267_EXP_2), EC 2.5.1.-
   [PR0101] Isopentenyl_diphosphate + all-trans-Octaprenyl diphosphate + 76.9609 prot_Q8S948 => Diphosphate, Pyrophosphate + all-trans-Nonaprenyl diphosphate  (chloroplast)
   Genes: At1g78510
   Note: Imported from aragem model, gpr from Uniprot

130. (E)-octaprenyl-diphosphate:isopentenyl-diphosphate octaprenyltranstransferase (R07267_EXP_3), EC 2.5.1.-
   [PR0101] Isopentenyl_diphosphate + all-trans-Octaprenyl diphosphate + 225.295 prot_Q9ZU77 => Diphosphate, Pyrophosphate + all-trans-Nonaprenyl diphosphate  (chloroplast)
   Genes: At2g18620
   Note: Imported from aragem model, gpr from Uniprot

131. (E)-octaprenyl-diphosphate:isopentenyl-diphosphate octaprenyltranstransferase (R07267_EXP_4), EC 2.5.1.-
   [PR0101] Isopentenyl_diphosphate + all-trans-Octaprenyl diphosphate + 27.6895 prot_Q9LRR0 => Diphosphate, Pyrophosphate + all-trans-Nonaprenyl diphosphate  (chloroplast)
   Genes: At3g14510
   Note: Imported from aragem model, gpr from Uniprot

132. (E)-octaprenyl-diphosphate:isopentenyl-diphosphate octaprenyltranstransferase (R07267_EXP_5), EC 2.5.1.-
   [PR0101] Isopentenyl_diphosphate + all-trans-Octaprenyl diphosphate + 583.832 prot_Q9LUE1 => Diphosphate, Pyrophosphate + all-trans-Nonaprenyl diphosphate  (chloroplast)
   Genes: At3g14530
   Note: Imported from aragem model, gpr from Uniprot

133. (E)-octaprenyl-diphosphate:isopentenyl-diphosphate octaprenyltranstransferase (R07267_EXP_6), EC 2.5.1.-
   [PR0101] Isopentenyl_diphosphate + all-trans-Octaprenyl diphosphate + 36.6633 prot_Q9LUD9 => Diphosphate, Pyrophosphate + all-trans-Nonaprenyl diphosphate  (chloroplast)
   Genes: At3g14550
   Note: Imported from aragem model, gpr from Uniprot

134. (E)-octaprenyl-diphosphate:isopentenyl-diphosphate octaprenyltranstransferase (R07267_EXP_7), EC 2.5.1.-
   [PR0101] Isopentenyl_diphosphate + all-trans-Octaprenyl diphosphate + 37.3429 prot_Q9LIA0 => Diphosphate, Pyrophosphate + all-trans-Nonaprenyl diphosphate  (chloroplast)
   Genes: At3g29430
   Note: Imported from aragem model, gpr from Uniprot

135. (E)-octaprenyl-diphosphate:isopentenyl-diphosphate octaprenyltranstransferase (R07267_EXP_8), EC 2.5.1.-
   [PR0101] Isopentenyl_diphosphate + all-trans-Octaprenyl diphosphate + 93.9666 prot_Q9LHR4 => Diphosphate, Pyrophosphate + all-trans-Nonaprenyl diphosphate  (chloroplast)
   Genes: At3g32040
   Note: Imported from aragem model, gpr from Uniprot

136. (E)-octaprenyl-diphosphate:isopentenyl-diphosphate octaprenyltranstransferase (R07267_EXP_9), EC 2.5.1.-
   [PR0101] Isopentenyl_diphosphate + all-trans-Octaprenyl diphosphate + 22.3278 prot_P34802 => Diphosphate, Pyrophosphate + all-trans-Nonaprenyl diphosphate  (chloroplast)
   Genes: At4g36810
   Note: Imported from aragem model, gpr from Uniprot

137. R12638, EC 2.5.1.142, 2.5.1.92
   [PR0101] Isopentenyl_diphosphate + Neryl diphosphate + 0.448197 prot_standard => Diphosphate, Pyrophosphate + 2-cis,6-cis-Farnesyl diphosphate  (chloroplast)

138. R12639, EC 2.5.1.142
   [PR0101] Isopentenyl_diphosphate + 2-cis,6-cis-Farnesyl diphosphate + 0.448197 prot_standard => Diphosphate, Pyrophosphate + Nerylneryl diphosphate  (chloroplast)

139. (E)-heptaprenyl-diphosphate:isopentenyl-diphosphate heptaprenyltranstransferase (hepta2octaPP_h_EXP_1)
   [PR0101] Isopentenyl_diphosphate + all-trans-Heptaprenyl diphosphate + 36.0549 prot_Q5M731 => Diphosphate, Pyrophosphate + all-trans-Octaprenyl diphosphate  (chloroplast)
   Genes: At1g22940

140. (E)-heptaprenyl-diphosphate:isopentenyl-diphosphate heptaprenyltranstransferase (hepta2octaPP_h_EXP_2)
   [PR0101] Isopentenyl_diphosphate + all-trans-Heptaprenyl diphosphate + 0.4159 prot_Q8S948 => Diphosphate, Pyrophosphate + all-trans-Octaprenyl diphosphate  (chloroplast)
   Genes: At1g78510

141. (E)-heptaprenyl-diphosphate:isopentenyl-diphosphate heptaprenyltranstransferase (hepta2octaPP_h_EXP_3)
   [PR0101] Isopentenyl_diphosphate + all-trans-Heptaprenyl diphosphate + 9.44192 prot_Q9ZU77 => Diphosphate, Pyrophosphate + all-trans-Octaprenyl diphosphate  (chloroplast)
   Genes: At2g18620

142. (E)-heptaprenyl-diphosphate:isopentenyl-diphosphate heptaprenyltranstransferase (hepta2octaPP_h_EXP_4)
   [PR0101] Isopentenyl_diphosphate + all-trans-Heptaprenyl diphosphate + 9.82222 prot_Q9LRR0 => Diphosphate, Pyrophosphate + all-trans-Octaprenyl diphosphate  (chloroplast)
   Genes: At3g14510

143. (E)-heptaprenyl-diphosphate:isopentenyl-diphosphate heptaprenyltranstransferase (hepta2octaPP_h_EXP_5)
   [PR0101] Isopentenyl_diphosphate + all-trans-Heptaprenyl diphosphate + 9.76591 prot_Q9LUE1 => Diphosphate, Pyrophosphate + all-trans-Octaprenyl diphosphate  (chloroplast)
   Genes: At3g14530

144. (E)-heptaprenyl-diphosphate:isopentenyl-diphosphate heptaprenyltranstransferase (hepta2octaPP_h_EXP_6)
   [PR0101] Isopentenyl_diphosphate + all-trans-Heptaprenyl diphosphate + 9.80909 prot_Q9LUD9 => Diphosphate, Pyrophosphate + all-trans-Octaprenyl diphosphate  (chloroplast)
   Genes: At3g14550